AGORA2 Escherichia coli 99 0678: Fatty acid oxidation
Organism: Escherichia coli 99 0678
21 reactions and 23 genes.

1. acetyl-CoA C-acyltransferase (butanoyl-CoA) (r) (ACACT2r), EC 2.3.1.16
   Acetyl-CoA + Butanoyl-CoA ⇌ 3-Oxohexanoyl-CoA + Coenzyme A  (cytosol)
   Genes: (BD10_RS09150 or BD10_RS02115 or WP_000531969.1 or WP_000438736.1) or (BD10_RS06715 or WP_000656027.1 or BD10_RS02115 or BD10_RS09150)

2. acetyl-CoA C-acyltransferase (hexanoyl-CoA) (r) (ACACT3r), EC 2.3.1.16
   Acetyl-CoA + Hexanoyl-CoA (n-C6:0CoA) ⇌ 3-Oxooctanoyl-CoA + Coenzyme A  (cytosol)
   Genes: BD10_RS02115 or WP_000531969.1 or WP_000438736.1 or BD10_RS09150

3. acetyl-CoA C-acyltransferase (octanoyl-CoA) (r) (ACACT4r), EC 2.3.1.16
   Acetyl-CoA + Octanoyl-CoA (n-C8:0CoA) ⇌ 3-Oxodecanoyl-CoA + Coenzyme A  (cytosol)
   Genes: BD10_RS09150 or BD10_RS02115 or WP_000531969.1 or WP_000438736.1

4. acetyl-CoA C-acyltransferase (decanoyl-CoA) (r) (ACACT5r), EC 2.3.1.16
   Acetyl-CoA + Decanoyl-CoA (n-C10:0CoA) ⇌ 3-Oxododecanoyl-CoA + Coenzyme A  (cytosol)
   Genes: BD10_RS09150 or WP_000531969.1 or BD10_RS02115 or WP_000438736.1

5. acetyl-CoA C-acyltransferase (dodecanoyl-CoA) (r) (ACACT6r), EC 2.3.1.16
   Acetyl-CoA + Dodecanoyl-CoA (n-C12:0CoA) ⇌ 3-Oxotetradecanoyl-CoA + Coenzyme A  (cytosol)
   Genes: BD10_RS09150 or WP_000531969.1 or BD10_RS02115 or WP_000438736.1

6. acetyl-CoA C-acyltransferase (tetradecanoyl-CoA) (r) (ACACT7r), EC 2.3.1.16
   Acetyl-CoA + Tetradecanoyl-CoA (n-C14:0CoA) ⇌ 3-oxopalmitoyl-CoA(4-) + Coenzyme A  (cytosol)
   Genes: WP_000438736.1 or WP_000531969.1 or BD10_RS02115 or BD10_RS09150

7. O-Acylcarnitine acylhydrolase (ACAH)
   Water + O-Acylcarnitine ⇌ R total + L-Carnitine + proton  (cytosol)
   Genes: BD10_RS18485 or WP_000815433.1

8. crotonobetainyl-CoA: carnitine CoA transferase (CRNCBCT), EC 2.8.3.21
   L-Carnitine + crotonobetainyl-CoA ⇌ L-Carnitinyl-CoA + crotonobetaine  (cytosol)
   Genes: BD10_RS22125

9. Butyrobetainyl-CoA conversion to crotonobetainyl-CoA (BBTCOAOX)
   gamma-butyrobetainyl-CoA + Nicotinamide adenine dinucleotide ⇌ crotonobetainyl-CoA + proton + Nicotinamide adenine dinucleotide - reduced  (cytosol)

10. Acylcoa Hydrolase, Cis, Cis-11, 14-Eicosadienoyl Coenzyme A (CE4843HYDc)
   cis,cis-11,14-eicosadienoyl-CoA + Water → Coenzyme A + Cis,Cis-11,14-Eicosadienoic Acid + proton  (cytosol)
   Genes: BD10_RS10040 or BD10_RS20405

11. (13Z,16Z)-Docosadi-13,16-enoyl-CoA hydrolase (DCOAH)
   (13Z,16Z)-Docosadi-13,16-enoyl-CoA + Water ⇌ Coenzyme A + 13,16-Docosadienoic acid + 2 proton  (cytosol)
   Genes: BD10_RS10040 or BD10_RS20405

12. fatty-acyl-ACP hydrolase (FA80ACPHi), EC 3.1.2.21
   Water + Octanoyl-ACP (n-C8:0ACP) → acyl carrier protein + proton + octanoate (n-C8:0)  (cytosol)
   Genes: BD10_RS10040 or BD10_RS20405

13. Acetyl Coenzyme A Acp Transacylase (ACOATA), EC 2.3.1.38
   acyl carrier protein + Acetyl-CoA ⇌ Acetyl-ACP + Coenzyme A  (cytosol)
   Genes: BD10_RS16125 and (BD10_RS16105 or BD10_RS16795)

14. fatty-acyl-ACP hydrolase (FAACPH)
   Decanoyl-ACP (n-C10:0ACP) + Water ⇌ acyl carrier protein + caprate + proton  (cytosol)
   Genes: BD10_RS20405 or BD10_RS10040

15. Malonyl Coenzyme A-Acp Transacylase (MCOATA), EC 2.3.1.85
   acyl carrier protein + Malonyl-CoA ⇌ Coenzyme A + Malonyl-[acyl-carrier protein]  (cytosol)
   Genes: BD10_RS16120 or BD10_RS27595 or BD10_RS16790

16. (3S)-3-Hydroxyacyl-CoA:NAD+ oxidoreductase (HACLCOAOR)
   (S)-3-Hydroxyacyl-CoA + Nicotinamide adenine dinucleotide ⇌ 3-Oxoacyl-CoA + proton + Nicotinamide adenine dinucleotide - reduced  (cytosol)
   Genes: BD10_RS09155 or BD10_RS02110

17. Palmitoyl Coenzyme A Hydrolase (HMR_0366), EC 3.1.2.2
   clupanodonyl CoA + Water → clupanodonic acid + Coenzyme A + proton  (cytosol)
   Genes: BD10_RS20405 or BD10_RS10040

18. Palmitoyl Coenzyme A Hydrolase (HMR_0382), EC 3.1.2.2
   11Z,14Z,17Z-Eicosatrienoyl Coenzyme A + Water → 11,14,17-Eicosatrienoic acid + Coenzyme A + proton  (cytosol)
   Genes: BD10_RS20405 or BD10_RS10040

19. Palmitoyl Coenzyme A Hydrolase (HMR_0414), EC 3.1.2.2
   adrenyl coenzyme A + Water → adrenic acid + Coenzyme A + proton  (cytosol)
   Genes: BD10_RS10040 or BD10_RS20405

20. Palmitoyl-CoA:retinol O-acyltransferase (PCOAAT)
   O2 + Palmitoyl-CoA (n-C16:0CoA) + All-trans-Retinol → Retinyl Palmitate + Coenzyme A + Water  (cytosol)
   Genes: WP_000086716.1 or BD10_RS09355 or WP_000582946.1

21. (5-Glutamyl)-Peptide:Amino-Acid 5-Glutamyltransferase Arachidonic Acid Metabolism (r0641), EC 3.4.19.14
   Water + leukotriene C4(2-) ⇌ L-glutamate + Leukotriene D4  (cytosol)
   Genes: WP_000568414.1

Genes: BD10_RS09150, BD10_RS02115, WP_000531969.1, WP_000438736.1, BD10_RS06715, WP_000656027.1, BD10_RS18485, WP_000815433.1, BD10_RS16125, BD10_RS16105, BD10_RS16795, BD10_RS10040, BD10_RS20405, BD10_RS22125, BD10_RS09155, BD10_RS02110, BD10_RS16120, BD10_RS27595, BD10_RS16790, WP_000086716.1, BD10_RS09355, WP_000582946.1, WP_000568414.1